A KEGG organism pathway
Organism: Stanieria sp. NIES-3757 (Prokaryotes > Bacteria > Cyanobacteriota > Stanieria)
Projected from a reference pathway through KEGG orthologs, so not all of it need apply to this organism.

Reaction sequence 1:
1) CO2 + D-Ribulose 1,5-bisphosphate => 3-Phospho-D-glycerate. D-Ribulose 1,5-bisphosphate + CO2 + H2O <=> 2 3-Phospho-D-glycerate (R00024, EC 4.1.1.39). Catalysed by ribulose-bisphosphate carboxylase large chain: rbcL (STA3757_22870); ribulose-bisphosphate carboxylase small chain: rbcS (STA3757_22890).
2) 3-Phospho-D-glycerate <=> 3-Phospho-D-glyceroyl phosphate. ATP + 3-Phospho-D-glycerate <=> ADP + 3-Phospho-D-glyceroyl phosphate (R01512, EC 2.7.2.3). Catalysed by phosphoglycerate kinase: STA3757_46600.
3) 3-Phospho-D-glyceroyl phosphate <=> D-Glyceraldehyde 3-phosphate. D-Glyceraldehyde 3-phosphate + Orthophosphate + NAD+ <=> 3-Phospho-D-glyceroyl phosphate + NADH + H+ (R01061, EC 1.2.1.12, 1.2.1.59). Catalysed by glyceraldehyde 3-phosphate dehydrogenase (phosphorylating): STA3757_19970; glyceraldehyde-3-phosphate dehydrogenase (NAD(P)+) (phosphorylating): STA3757_01250. Alternatively: D-Glyceraldehyde 3-phosphate + Orthophosphate + NADP+ <=> 3-Phospho-D-glyceroyl phosphate + NADPH + H+ (R01063, EC 1.2.1.59). Catalysed by glyceraldehyde-3-phosphate dehydrogenase (NAD(P)+) (phosphorylating): STA3757_01250.
4) D-Glyceraldehyde 3-phosphate <=> Glycerone phosphate (R01015, EC 5.3.1.1). Catalysed by triosephosphate isomerase (TIM): tpiA (STA3757_04470).
5) D-Glyceraldehyde 3-phosphate + Glycerone phosphate <=> D-Fructose 1,6-bisphosphate. D-Fructose 1,6-bisphosphate <=> Glycerone phosphate + D-Glyceraldehyde 3-phosphate (R01068, EC 4.1.2.13). Catalysed by fructose-bisphosphate aldolase, class II: STA3757_44360; fructose-bisphosphate aldolase, class I: STA3757_37340.
6) D-Fructose 1,6-bisphosphate => D-Fructose 6-phosphate. D-Fructose 1,6-bisphosphate + H2O <=> D-Fructose 6-phosphate + Orthophosphate (R00762, EC 3.1.3.11). Catalysed by fructose-1,6-bisphosphatase I: fbpII (STA3757_26360); fructose-1,6-bisphosphatase II / sedoheptulose-1,7-bisphosphatase: STA3757_40950.
7) D-Fructose 6-phosphate + D-Glyceraldehyde 3-phosphate <=> D-Erythrose 4-phosphate + D-Xylulose 5-phosphate (R01067, EC 2.2.1.1). Catalysed by transketolase: STA3757_08290, STA3757_44440.
8) D-Erythrose 4-phosphate + Glycerone phosphate => Sedoheptulose 1,7-bisphosphate. Sedoheptulose 1,7-bisphosphate <=> Glycerone phosphate + D-Erythrose 4-phosphate (R01829, EC 4.1.2.13). Catalysed by fructose-bisphosphate aldolase, class II: STA3757_44360; fructose-bisphosphate aldolase, class I: STA3757_37340.
9) From the product of step 7: D-Erythrose 4-phosphate + D-Fructose 6-phosphate <=> Sedoheptulose 7-phosphate + D-Glyceraldehyde 3-phosphate. Sedoheptulose 7-phosphate + D-Glyceraldehyde 3-phosphate <=> D-Erythrose 4-phosphate + D-Fructose 6-phosphate (R08575, EC 2.2.1.2). Catalysed by transaldolase: STA3757_08300, STA3757_26370.
10) From the product of step 8: Sedoheptulose 1,7-bisphosphate => Sedoheptulose 7-phosphate. Sedoheptulose 1,7-bisphosphate + H2O <=> Sedoheptulose 7-phosphate + Orthophosphate (R01845, EC 3.1.3.11, 3.1.3.37). Catalysed by fructose-1,6-bisphosphatase II / sedoheptulose-1,7-bisphosphatase: STA3757_40950.
11) Sedoheptulose 7-phosphate + D-Glyceraldehyde 3-phosphate <=> D-Ribose 5-phosphate + D-Xylulose 5-phosphate (R01641, EC 2.2.1.1). Catalysed by transketolase: STA3757_08290, STA3757_44440.
12) D-Ribose 5-phosphate <=> D-Ribulose 5-phosphate (R01056, EC 5.3.1.6). Catalysed by ribose 5-phosphate isomerase A: rpiA (STA3757_10920).
13) From the product of step 11: D-Xylulose 5-phosphate <=> D-Ribulose 5-phosphate. D-Ribulose 5-phosphate <=> D-Xylulose 5-phosphate (R01529, EC 5.1.3.1). Catalysed by ribulose-phosphate 3-epimerase: rpe (STA3757_26240).
14) D-Ribulose 5-phosphate => D-Ribulose 1,5-bisphosphate. ATP + D-Ribulose 5-phosphate <=> ADP + D-Ribulose 1,5-bisphosphate (R01523, EC 2.7.1.19). Catalysed by phosphoribulokinase: STA3757_30260, prk (STA3757_41500).

Reaction sequence 2:
1) alpha-D-Glucose => alpha-D-Glucose 6-phosphate. ATP + alpha-D-Glucose <=> ADP + alpha-D-Glucose 6-phosphate (R01786, EC 2.7.1.2). Catalysed by glucokinase: STA3757_22400; glucokinase: STA3757_44530. Alternatively: Polyphosphate + alpha-D-Glucose <=> Polyphosphate + alpha-D-Glucose 6-phosphate (R02189, EC 2.7.1.63). Catalysed by polyphosphate glucokinase: STA3757_02200.
2) alpha-D-Glucose 6-phosphate <=> D-Fructose 6-phosphate (R13199, EC 5.3.1.9). Catalysed by glucose-6-phosphate isomerase: STA3757_30020.
3) D-Fructose 6-phosphate => D-Fructose 1,6-bisphosphate. ATP + D-Fructose 6-phosphate <=> ADP + D-Fructose 1,6-bisphosphate (R00756, EC 2.7.1.11). Catalysed by ATP-dependent phosphofructokinase / diphosphate-dependent phosphofructokinase: STA3757_16360.
4) D-Fructose 1,6-bisphosphate <=> Glycerone phosphate + D-Glyceraldehyde 3-phosphate. Reaction R01068 (STA3757_44360, STA3757_37340), as in step 5 of reaction sequence 1.
5) Glycerone phosphate <=> D-Glyceraldehyde 3-phosphate. Reaction R01015 (tpiA), as in step 4 of reaction sequence 1.
6) D-Glyceraldehyde 3-phosphate <=> 3-Phospho-D-glyceroyl phosphate. Reaction R01061 (STA3757_19970, STA3757_01250), as in step 3 of reaction sequence 1. Alternatively: Reaction R01063 (STA3757_01250), as in step 3 of reaction sequence 1.
7) 3-Phospho-D-glyceroyl phosphate <=> 3-Phospho-D-glycerate. Reaction R01512 (STA3757_46600), as in step 2 of reaction sequence 1.
8) 3-Phospho-D-glycerate <=> 2-Phospho-D-glycerate. 2-Phospho-D-glycerate <=> 3-Phospho-D-glycerate (R01518, EC 5.4.2.12). Catalysed by 2,3-bisphosphoglycerate-independent phosphoglycerate mutase: STA3757_18800.
9) 2-Phospho-D-glycerate <=> Phosphoenolpyruvate. 2-Phospho-D-glycerate <=> Phosphoenolpyruvate + H2O (R00658, EC 4.2.1.11). Catalysed by enolase 1/2/3: eno1 (STA3757_19980).
10) Phosphoenolpyruvate => Pyruvate. ATP + Pyruvate <=> ADP + Phosphoenolpyruvate (R00200, EC 2.7.1.40). Catalysed by pyruvate kinase: STA3757_10520, STA3757_48220.

Reaction sequence 3:
1) beta-D-Glucose 6-phosphate => D-Glucono-1,5-lactone 6-phosphate. beta-D-Glucose 6-phosphate + NADP+ <=> D-Glucono-1,5-lactone 6-phosphate + NADPH + H+ (R02736, EC 1.1.1.363, 1.1.1.49). Catalysed by glucose-6-phosphate 1-dehydrogenase: STA3757_26380. Alternatively: beta-D-Glucose 6-phosphate + NAD+ <=> D-Glucono-1,5-lactone 6-phosphate + NADH + H+ (R10907, EC 1.1.1.363). Catalysed by glucose-6-phosphate 1-dehydrogenase: STA3757_26380.
2) D-Glucono-1,5-lactone 6-phosphate => 6-Phospho-D-gluconate. D-Glucono-1,5-lactone 6-phosphate + H2O <=> 6-Phospho-D-gluconate (R02035, EC 3.1.1.31). Catalysed by 6-phosphogluconolactonase: STA3757_40590.
3) 6-Phospho-D-gluconate => D-Ribulose 5-phosphate. 6-Phospho-D-gluconate + NADP+ <=> D-Ribulose 5-phosphate + CO2 + NADPH + H+ (R01528, EC 1.1.1.44). Catalysed by 6-phosphogluconate dehydrogenase: gnd (STA3757_19860). Alternatively: 6-Phospho-D-gluconate + NAD+ <=> D-Ribulose 5-phosphate + CO2 + NADH + H+ (R10221, EC 1.1.1.343). Catalysed by 6-phosphogluconate dehydrogenase: gnd.
4) D-Ribulose 5-phosphate <=> D-Xylulose 5-phosphate. Reaction R01529 (rpe), as in step 13 of reaction sequence 1.
5) From the product of step 3: D-Ribulose 5-phosphate <=> D-Ribose 5-phosphate. Reaction R01056 (rpiA), as in step 12 of reaction sequence 1.
6) D-Ribose 5-phosphate + D-Xylulose 5-phosphate <=> Sedoheptulose 7-phosphate + D-Glyceraldehyde 3-phosphate. Reaction R01641 (STA3757_08290, STA3757_44440), as in step 11 of reaction sequence 1.
7) Sedoheptulose 7-phosphate + D-Glyceraldehyde 3-phosphate <=> D-Erythrose 4-phosphate + D-Fructose 6-phosphate. Reaction R08575 (STA3757_08300, STA3757_26370), as in step 9 of reaction sequence 1.
8) D-Erythrose 4-phosphate + D-Xylulose 5-phosphate <=> D-Fructose 6-phosphate + D-Glyceraldehyde 3-phosphate. Reaction R01067 (STA3757_08290, STA3757_44440), as in step 7 of reaction sequence 1.
9) D-Fructose 6-phosphate <=> alpha-D-Glucose 6-phosphate. Reaction R13199 (STA3757_30020), as in step 2 of reaction sequence 2.
10) alpha-D-Glucose 6-phosphate <=> beta-D-Glucose 6-phosphate (R02739, EC 5.3.1.9). Catalysed by glucose-6-phosphate isomerase: STA3757_30020.

Reaction sequence 4:
1) Glycine + Lipoylprotein <=> [Protein]-S8-aminomethyldihydrolipoyllysine + CO2 (R03425, EC 1.4.4.2). Catalysed by glycine cleavage system P protein (glycine dehydrogenase): STA3757_11060.
2) [Protein]-S8-aminomethyldihydrolipoyllysine + Tetrahydrofolate <=> Dihydrolipoylprotein + 5,10-Methylenetetrahydrofolate + Ammonia (R04125, EC 2.1.2.10). Catalysed by glycine cleavage system T protein (aminomethyltransferase): STA3757_09290.
3) Dihydrolipoylprotein => Lipoylprotein. Dihydrolipoylprotein + NAD+ <=> Lipoylprotein + NADH + H+ (R03815, EC 1.8.1.4). Catalysed by dihydrolipoyl dehydrogenase: STA3757_23280.
4) From the substrate of step 2: Glycine + Tetrahydrofolate => Ammonia + 5,10-Methylenetetrahydrofolate. Glycine + Tetrahydrofolate + NAD+ <=> 5,10-Methylenetetrahydrofolate + Ammonia + CO2 + NADH + H+ (R01221, EC 1.4.1.27). Catalysed by glycine cleavage system P protein (glycine dehydrogenase): STA3757_11060; dihydrolipoyl dehydrogenase: STA3757_23280; glycine cleavage system T protein (aminomethyltransferase): STA3757_09290; glycine cleavage system H protein: STA3757_11050.

Reaction sequence 5:
1) Oxaloacetate + Acetyl-CoA <=> Citrate. Citrate + CoA <=> Acetyl-CoA + H2O + Oxaloacetate (R00351, EC 2.3.3.1, 2.3.3.5). Catalysed by citrate synthase: STA3757_37650.
2) Citrate => Isocitrate. Citrate <=> cis-Aconitate + H2O (R01325, EC 4.2.1.3). Catalysed by aconitate hydratase 2 / 2-methylisocitrate dehydratase: acnB (STA3757_05850). Then: Isocitrate <=> cis-Aconitate + H2O (R01900, EC 4.2.1.3). Catalysed by aconitate hydratase 2 / 2-methylisocitrate dehydratase: acnB. Alternatively: Citrate <=> Isocitrate (R01324, EC 4.2.1.3). Catalysed by aconitate hydratase 2 / 2-methylisocitrate dehydratase: acnB.
3) Isocitrate => 2-Oxoglutarate. Isocitrate + NADP+ <=> Oxalosuccinate + NADPH + H+ (R01899, EC 1.1.1.42). Catalysed by isocitrate dehydrogenase: STA3757_32060. Then: Oxalosuccinate <=> 2-Oxoglutarate + CO2 (R00268, EC 1.1.1.42). Catalysed by isocitrate dehydrogenase: STA3757_32060. Alternatively: Isocitrate + NADP+ <=> 2-Oxoglutarate + CO2 + NADPH + H+ (R00267, EC 1.1.1.42). Catalysed by isocitrate dehydrogenase: STA3757_32060.

Reaction sequence 6:
1) Pyruvate + Thiamin diphosphate => 2-(alpha-Hydroxyethyl)thiamine diphosphate. Pyruvate + Thiamin diphosphate <=> 2-(alpha-Hydroxyethyl)thiamine diphosphate + CO2 (R00014, EC 1.2.4.1). Catalysed by pyruvate dehydrogenase E1 component subunit alpha: STA3757_25190; pyruvate dehydrogenase E1 component subunit beta: acoB (STA3757_45480).
2) 2-(alpha-Hydroxyethyl)thiamine diphosphate + Enzyme N6-(lipoyl)lysine <=> [Dihydrolipoyllysine-residue acetyltransferase] S-acetyldihydrolipoyllysine + Thiamin diphosphate (R03270, EC 1.2.4.1). Catalysed by pyruvate dehydrogenase E1 component subunit alpha: STA3757_25190; pyruvate dehydrogenase E1 component subunit beta: acoB.
3) [Dihydrolipoyllysine-residue acetyltransferase] S-acetyldihydrolipoyllysine => Acetyl-CoA + Enzyme N6-(dihydrolipoyl)lysine. Acetyl-CoA + Enzyme N6-(dihydrolipoyl)lysine <=> CoA + [Dihydrolipoyllysine-residue acetyltransferase] S-acetyldihydrolipoyllysine (R02569, EC 2.3.1.12). Catalysed by pyruvate dehydrogenase E2 component (dihydrolipoyllysine-residue acetyltransferase): pdhC (STA3757_34130).
  Alternative to steps 1-3: Pyruvate => Acetyl-CoA. Pyruvate + CoA + NAD+ <=> Acetyl-CoA + CO2 + NADH + H+ (R00209, EC 1.2.1.104). Catalysed by pyruvate dehydrogenase E1 component subunit alpha: STA3757_25190; pyruvate dehydrogenase E1 component subunit beta: acoB; dihydrolipoyl dehydrogenase: STA3757_23280; pyruvate dehydrogenase E2 component (dihydrolipoyllysine-residue acetyltransferase): pdhC. Alternatively: 2 Reduced ferredoxin + Acetyl-CoA + CO2 + 2 H+ <=> 2 Oxidized ferredoxin + Pyruvate + CoA (R01196, EC 1.2.7.1). Catalysed by pyruvate-ferredoxin/flavodoxin oxidoreductase: STA3757_05320. Alternatively: Pyruvate + CoA + Oxidized flavodoxin <=> Acetyl-CoA + CO2 + Reduced flavodoxin (R10866, EC 1.2.8.1). Catalysed by pyruvate-ferredoxin/flavodoxin oxidoreductase: STA3757_05320.
4) Enzyme N6-(dihydrolipoyl)lysine => Enzyme N6-(lipoyl)lysine. Enzyme N6-(dihydrolipoyl)lysine + NAD+ <=> Enzyme N6-(lipoyl)lysine + NADH + H+ (R07618, EC 1.8.1.4). Catalysed by dihydrolipoyl dehydrogenase: STA3757_23280.

Reaction sequence 7:
1) L-Serine => O-Acetyl-L-serine. L-Serine + Acetyl-CoA <=> O-Acetyl-L-serine + CoA (R00586, EC 2.3.1.30). Catalysed by serine O-acetyltransferase: cysE (STA3757_37880).
2) O-Acetyl-L-serine + Hydrogen sulfide => L-Cysteine. O-Acetyl-L-serine + Hydrogen sulfide <=> L-Cysteine + Acetate (R00897, EC 2.5.1.47). Catalysed by cysteine synthase: cysK (STA3757_12220), STA3757_38500.

Reaction sequence 8 (genes listed for only part of it):
1) D-Ribulose 1,5-bisphosphate => 2-Phosphoglycolate + 3-Phospho-D-glycerate. D-Ribulose 1,5-bisphosphate + Oxygen <=> 3-Phospho-D-glycerate + 2-Phosphoglycolate (R03140, EC 4.1.1.39). Catalysed by ribulose-bisphosphate carboxylase large chain: rbcL; ribulose-bisphosphate carboxylase small chain: rbcS.
2) 2-Phosphoglycolate => Glycolate. Reaction R01334. No gene is listed for this step.
3) Glycolate + Oxygen => Glyoxylate + Hydrogen peroxide. Reaction R00475. No gene is listed for this step.
4) Hydrogen peroxide => Oxygen. Reaction R00009. No gene is listed for this step.
5) From the product of step 3: Glyoxylate + L-Glutamate => 2-Oxoglutarate + Glycine. Glycine + 2-Oxoglutarate <=> Glyoxylate + L-Glutamate (R00372, EC 2.6.1.44). Catalysed by alanine-glyoxylate transaminase / serine-glyoxylate transaminase / serine-pyruvate transaminase: STA3757_26280.
  Alternative to step 5: Glyoxylate => Glycine. L-Alanine + Glyoxylate <=> Pyruvate + Glycine (R00369, EC 2.6.1.44). Catalysed by alanine-glyoxylate transaminase / serine-glyoxylate transaminase / serine-pyruvate transaminase: STA3757_26280.
6) Glycine => L-Serine. 5,10-Methylenetetrahydrofolate + Glycine + H2O <=> Tetrahydrofolate + L-Serine (R00945, EC 2.1.2.1). Catalysed by glycine hydroxymethyltransferase: glyA (STA3757_31750).
7) L-Serine + Glyoxylate <=> Hydroxypyruvate + Glycine (R00588, EC 2.6.1.45). Catalysed by alanine-glyoxylate transaminase / serine-glyoxylate transaminase / serine-pyruvate transaminase: STA3757_26280.
8) Hydroxypyruvate => D-Glycerate. Reaction R01388 or R01392. No gene is listed for this step.
9) D-Glycerate => 3-Phospho-D-glycerate. ATP + D-Glycerate <=> ADP + 3-Phospho-D-glycerate (R01514, EC 2.7.1.31). Catalysed by D-glycerate 3-kinase: STA3757_33470.
10) From the product of step 7: Glycine => Ammonia. Reaction R01221 (STA3757_11060, STA3757_23280, STA3757_09290, STA3757_11050), as in step 4 of reaction sequence 4.

Reaction sequence 9 (genes listed for only part of it):
1) Acetyl-CoA + Oxaloacetate <=> Citrate. Reaction R00351 (STA3757_37650), as in step 1 of reaction sequence 5.
2) Citrate => Isocitrate. Reaction R01325 (acnB), as in step 2 of reaction sequence 5. Then: Reaction R01900 (acnB), as in step 2 of reaction sequence 5. Alternatively: Reaction R01324 (acnB), as in step 2 of reaction sequence 5.
3) Isocitrate => 2-Oxoglutarate. Reaction R01899 (STA3757_32060), as in step 3 of reaction sequence 5. Then: Reaction R00268 (STA3757_32060), as in step 3 of reaction sequence 5. Alternatively: Reaction R00267 (STA3757_32060), as in step 3 of reaction sequence 5.
4) 2-Oxoglutarate + Enzyme N6-(lipoyl)lysine => [Dihydrolipoyllysine-residue succinyltransferase] S-succinyldihydrolipoyllysine. Reaction R00621 then R03316 or R01700. No gene is listed for this step.
5) [Dihydrolipoyllysine-residue succinyltransferase] S-succinyldihydrolipoyllysine => Succinyl-CoA + Enzyme N6-(dihydrolipoyl)lysine. Reaction R02570. No gene is listed for this step.
6) Enzyme N6-(dihydrolipoyl)lysine => Enzyme N6-(lipoyl)lysine. Reaction R07618 (STA3757_23280), as in step 4 of reaction sequence 6.
7) Succinyl-CoA <=> Succinate. ATP + Succinate + CoA <=> ADP + Orthophosphate + Succinyl-CoA (R00405, EC 6.2.1.5). Catalysed by succinyl-CoA synthetase alpha subunit: STA3757_26490; succinyl-CoA synthetase beta subunit: STA3757_26500.
8) Succinate <=> Fumarate. Quinone + Succinate <=> Hydroquinone + Fumarate (R02164, EC 1.3.5.1). Catalysed by succinate dehydrogenase flavoprotein subunit: sdhA (STA3757_12310); succinate dehydrogenase iron-sulfur subunit: sdhB (STA3757_29080); succinate dehydrogenase cytochrome b subunit: STA3757_47360.
9) Fumarate <=> (S)-Malate. Reaction R01082. No gene is listed for this step.
10) (S)-Malate => Oxaloacetate. (S)-Malate + Quinone <=> Oxaloacetate + Hydroquinone (R00361, EC 1.1.5.4). Catalysed by malate dehydrogenase (quinone): STA3757_02950.

Reaction sequence 10 (genes listed for only part of it):
1) 3-Phospho-D-glycerate => 3-Phosphonooxypyruvate. 3-Phospho-D-glycerate + NAD+ <=> 3-Phosphonooxypyruvate + NADH + H+ (R01513, EC 1.1.1.95). Catalysed by D-3-phosphoglycerate dehydrogenase / 2-oxoglutarate reductase: STA3757_11710.
2) 3-Phosphonooxypyruvate => O-Phospho-L-serine. O-Phospho-L-serine + 2-Oxoglutarate <=> 3-Phosphonooxypyruvate + L-Glutamate (R04173, EC 2.6.1.52). Catalysed by phosphoserine aminotransferase: STA3757_13720.
3) O-Phospho-L-serine => L-Serine. Reaction R00582. No gene is listed for this step.

Further reactions:
  Acetyl-CoA => Malonyl-CoA. ATP + Acetyl-CoA + HCO3- <=> ADP + Orthophosphate + Malonyl-CoA (R00742, EC 6.4.1.2). Catalysed by acetyl-CoA carboxylase, biotin carboxylase subunit: STA3757_25210; acetyl-CoA carboxylase carboxyl transferase subunit alpha: STA3757_02860; acetyl-CoA carboxylase carboxyl transferase subunit beta: STA3757_36900; acetyl-CoA carboxylase biotin carboxyl carrier protein: STA3757_25060.
  Acetoacetyl-CoA <=> Acetyl-CoA. 2 Acetyl-CoA <=> CoA + Acetoacetyl-CoA (R00238, EC 2.3.1.9). Catalysed by acetyl-CoA C-acetyltransferase: STA3757_35900.
  Pyruvate => Phosphoenolpyruvate. ATP + Pyruvate + H2O <=> AMP + Phosphoenolpyruvate + Orthophosphate (R00199, EC 2.7.9.2). Catalysed by pyruvate, water dikinase: STA3757_00620, STA3757_00630, ppsA (STA3757_10100), STA3757_16020, STA3757_19710.
  Phosphoenolpyruvate => Oxaloacetate. Orthophosphate + Oxaloacetate <=> H2O + Phosphoenolpyruvate + CO2 (R00345, EC 4.1.1.31). Catalysed by phosphoenolpyruvate carboxylase: STA3757_01370.
  (S)-Malate <=> Pyruvate. (S)-Malate + NAD+ <=> Pyruvate + CO2 + NADH + H+ (R00214, EC 1.1.1.38). Catalysed by malate dehydrogenase (oxaloacetate-decarboxylating): STA3757_10980.
  Acetate <=> Acetyl phosphate. ATP + Acetate <=> ADP + Acetyl phosphate (R00315, EC 2.7.2.1). Catalysed by acetate kinase: STA3757_47860.
  Acetate => Acetyl-CoA. ATP + Acetate + CoA <=> AMP + Diphosphate + Acetyl-CoA (R00235, EC 6.2.1.1). Catalysed by acetyl-CoA synthetase: acsA (STA3757_23210), STA3757_35910.
  10-Formyltetrahydrofolate => 5,10-Methenyltetrahydrofolate. 5,10-Methenyltetrahydrofolate + H2O <=> 10-Formyltetrahydrofolate + H+ (R01655, EC 3.5.4.9). Catalysed by methylenetetrahydrofolate dehydrogenase (NADP+) / methenyltetrahydrofolate cyclohydrolase: STA3757_45860.
  5,10-Methenyltetrahydrofolate => 5,10-Methylenetetrahydrofolate. 5,10-Methylenetetrahydrofolate + NADP+ <=> 5,10-Methenyltetrahydrofolate + NADPH (R01220, EC 1.5.1.5). Catalysed by methylenetetrahydrofolate dehydrogenase (NADP+) / methenyltetrahydrofolate cyclohydrolase: STA3757_45860.
  5,10-Methylenetetrahydrofolate => 5-Methyltetrahydrofolate. 5-Methyltetrahydrofolate + NAD+ <=> 5,10-Methylenetetrahydrofolate + NADH + H+ (R07168, EC 1.5.1.54). Catalysed by methylenetetrahydrofolate reductase (NADH): STA3757_25420.
  2-Dehydro-3-deoxy-6-phospho-D-gluconate <=> D-Glyceraldehyde 3-phosphate + Pyruvate (R05605, EC 4.1.2.14). Catalysed by 2-dehydro-3-deoxyphosphogluconate aldolase / (4S)-4-hydroxy-2-oxoglutarate aldolase: STA3757_28480.
  D-Ribose 5-phosphate <=> 5-Phospho-alpha-D-ribose 1-diphosphate. ATP + D-Ribose 5-phosphate <=> AMP + 5-Phospho-alpha-D-ribose 1-diphosphate (R01049, EC 2.7.6.1). Catalysed by ribose-phosphate pyrophosphokinase: STA3757_20970.
  (Z)-But-2-ene-1,2,3-tricarboxylate <=> (2S,3R)-3-Hydroxybutane-1,2,3-tricarboxylate. (2S,3R)-3-Hydroxybutane-1,2,3-tricarboxylate <=> (Z)-But-2-ene-1,2,3-tricarboxylate + H2O (R04425, EC 4.2.1.99). Catalysed by aconitate hydratase 2 / 2-methylisocitrate dehydratase: acnB.
  2-Oxoglutarate => Succinyl-CoA. 2-Oxoglutarate + CoA + NAD+ <=> Succinyl-CoA + CO2 + NADH + H+ (R08549, EC 1.2.1.105). Catalysed by dihydrolipoyl dehydrogenase: STA3757_23280.
  alpha-D-Glucose 6-phosphate <=> beta-D-Fructose 6-phosphate (R02740, EC 5.3.1.9). Catalysed by glucose-6-phosphate isomerase: STA3757_30020.
  L-Serine => Ammonia + Pyruvate. L-Serine <=> Pyruvate + Ammonia (R00220, EC 4.3.1.19). Catalysed by threonine dehydratase: ilvA (STA3757_35930), STA3757_48200.
  D-Gluconic acid => 6-Phospho-D-gluconate. ATP + D-Gluconic acid <=> ADP + 6-Phospho-D-gluconate (R01737, EC 2.7.1.12). Catalysed by gluconokinase: STA3757_14260.
  Formaldehyde => Formate. S-Formylglutathione + H2O <=> Formate + Glutathione (R00527, EC 3.1.2.12). Catalysed by S-formylglutathione hydrolase: STA3757_45850.
  Formaldehyde => Formate. S-(Hydroxymethyl)glutathione + NAD+ <=> S-Formylglutathione + NADH + H+ (R06983, EC 1.1.1.284). Catalysed by S-(hydroxymethyl)glutathione dehydrogenase / alcohol dehydrogenase: STA3757_09800.
  Formamide => Formate + Ammonia. Formamide + H2O <=> Formate + Ammonia (R00524, EC 3.5.1.49). Catalysed by formamidase: STA3757_16410.
  Links beta-D-Glucose and D-Glucono-1,5-lactone. beta-D-Glucose + NAD+ <=> D-Glucono-1,5-lactone + NADH + H+ (R01520, EC 1.1.1.47). Catalysed by glucose 1-dehydrogenase: STA3757_07280, STA3757_20600.
  Links beta-D-Glucose and D-Glucono-1,5-lactone. beta-D-Glucose + NADP+ <=> D-Glucono-1,5-lactone + NADPH + H+ (R01521, EC 1.1.1.47). Catalysed by glucose 1-dehydrogenase: STA3757_07280, STA3757_20600.

The pathway described above: Carbon metabolism - Stanieria sp. NIES-3757
KEGG pathway stan01200
Class: Pathway map

Carbon metabolism is the most basic aspect of life. This map presents an overall view of central carbon metabolism, where the number of carbons is shown for each compound denoted by a circle, excluding a cofactor (CoA, CoM, THF, or THMPT) that is replaced by an asterisk. The map contains carbon utilization pathways of glycolysis (map00010), pentose phosphate pathway (map00030), and citrate cycle (map00020), and six known carbon fixation pathways (map00710 and map00720) as well as some pathways of methane metabolism (map00680). The six carbon fixation pathways are: (1) reductive pentose phosphate cycle (Calvin cycle) in plants and cyanobacteria that perform oxygenic photosynthesis, (2) reductive citrate cycle in photosynthetic green sulfur bacteria and some chemolithoautotrophs, (3) 3-hydroxypropionate bi-cycle in photosynthetic green nonsulfur bacteria, two variants of 4-hydroxybutyrate pathways in Crenarchaeota called (4) hydroxypropionate-hydroxybutyrate cycle and (5) dicarboxylate-hydroxybutyrate cycle, and (6) reductive acetyl-CoA pathway in methanogenic bacteria.

Modules complete in this genome:
  Cysteine biosynthesis, serine => cysteine (M00021)
  Citrate cycle, first carbon oxidation, oxaloacetate => 2-oxoglutarate (M00010)
  Glycolysis, core module involving three-carbon compounds (M00002)
  Pentose phosphate pathway (Pentose phosphate cycle) (M00004)
  PRPP biosynthesis, ribose-5P => PRPP (M00005)
  Pentose phosphate pathway, oxidative phase, glucose-6P => ribulose-5P (M00006)
  Glycolysis (Embden-Meyerhof pathway), glucose => pyruvate (M00001)
  Pentose phosphate pathway, non-oxidative phase, fructose-6P => ribose-5P (M00007)
  Glycine cleavage system (M00621)
  Pyruvate oxidation, pyruvate => acetyl-CoA (M00307)
  Reductive pentose phosphate cycle (Calvin cycle) (M00165)
